KBase model GCF_000255295.1: Vitamin B6 metabolism
Organism: Corallococcus coralloides DSM 2259
8 reactions and 7 genes.
The model file names no subsystems; reactions are grouped by the subsystem or pathway that their identifiers have in BiGG, VMH, KEGG or MetaCyc, so a group may be only a fragment of its pathway.

1. pyridoxine 5'-phosphate synthase (rxn04070_c0), EC 2.6.99.2
   1-deoxy-D-xylulose5-phosphate + 3-Amino-2-oxopropyl phosphate => 2 H2O + Phosphate + H+ + Pyridoxine phosphate  (cytosol)
   Genes: COCOR_RS17750

2. Pyridoxine 5-phosphate:oxygen oxidoreductase (deaminating) (rxn00209_c0), EC 1.4.3.5
   O2 + Pyridoxine phosphate => Pyridoxal phosphate + H2O2  (cytosol)
   Genes: COCOR_RS05970

3. D-erythrose 4-phosphate:NAD+ oxidoreductase (rxn01331_c0), EC 1.2.1.72
   H2O + NAD + D-Erythrose4-phosphate => NADH + 2 H+ + 4-Phosphoerythronate  (cytosol)
   Genes: COCOR_RS26195

4. Pyridoxamine-5'-phosphate:oxygen oxidoreductase (deaminating) (rxn00208_c0), EC 1.4.3.5
   H2O + O2 + Pyridoxamine phosphate => NH3 + Pyridoxal phosphate + H2O2  (cytosol)
   Genes: COCOR_RS05970

5. NAD-dependent threonine 4-phosphate dehydrogenase (rxn03951_c0), EC 1.1.1.262
   NAD + 4-(Phosphonooxy)-threonine <=> NADH + H+ + 2-Amino-3-oxo-4-phosphonooxybutyrate  (cytosol)
   Genes: COCOR_RS02215

6. O-Phospho-4-hydroxy-L-threonine phospho-lyase (adding water) (rxn03446_c0), EC 4.2.3.1
   H2O + 4-(Phosphonooxy)-threonine => Phosphate + 4-Hydroxy-L-threonine  (cytosol)
   Genes: COCOR_RS11605 and COCOR_RS23410

7. O-Phospho-4-hydroxy-L-threonine:2-oxoglutarate aminotransferase (rxn03445_c0), EC 2.6.1.52
   2-Oxoglutarate + 4-(Phosphonooxy)-threonine <=> L-Glutamate + 2-Oxo-3-hydroxy-4-phosphobutanoate  (cytosol)
   Genes: COCOR_RS16485

8. Pyridoxal 5-phosphate synthase (rxn05144_c0)
   L-Glutamine + Glyceraldehyde3-phosphate + D-Ribulose5-phosphate => 3 H2O + Phosphate + Pyridoxal phosphate + L-Glutamate + H+  (cytosol)